One subsystem of Path2Models BMID000000141120, a genome-scale metabolic model of Roseobacter litoralis (strain ATCC 49566 / DSM 6996 / JCM 21268 / NBRC 15278 / OCh 149): 22 reactions and 22 genes.
The model assigns no subsystems; reactions are grouped by the KEGG pathway of their KEGG reaction, so a group may be only a fragment of its pathway. Arrows are two-way because the pipeline did not curate directions.

1. CDP-diacylglycerol:L-serine 3-phosphatidyltransferase, EC 2.7.8.8
   H(+) + CMP + 3-sn-phosphatidyl-L-serine <=> a CDP-diacylglycerol + L-serine  (intracellular)
   Genes: RLO149_c008650

2. CTP:phosphatidate cytidyltransferase, EC 2.7.7.41
   H(+) + diphosphate(3-) + a CDP-diacylglycerol <=> H(+) + a 1,2-diacylglycerol-3-phosphate + CTP(3-)  (intracellular)
   Genes: RLO149_c019680

3. acyl-CoA:1-acyl-sn-glycerol-3-phosphate 2-O-acyltransferase, EC 2.3.1.51
   a 1,2-diacylglycerol-3-phosphate + CoA <=> 1-acyl-sn-glycerol 3-phosphate + acyl-CoA  (intracellular)
   Genes: RLO149_c019080 or RLO149_c031060

4. acyl-CoA:sn-glycerol-3-phosphate 1-O-acyltransferase, EC 2.3.1.15
   CoA + 1-acyl-sn-glycerol 3-phosphate <=> acyl-CoA + sn-glycerol 3-phosphate(2-)  (intracellular)
   Genes: RLO149_c023830 or RLO149_c027870 or RLO149_c030720

5. sn-Glycero-3-phosphoethanolamine glycerophosphohydrolase, EC 3.1.4.2, 3.1.4.46
   H2O + sn-glycero-3-phosphoethanolamine zwitterion <=> H(+) + ethanolamine + sn-glycerol 3-phosphate(2-)  (intracellular)
   Genes: RLO149_c030160 or RLO149_c042780

6. ATP:ethanolamine O-phosphotransferase, EC 2.7.1.82
   H(+) + phosphoethanolamine + ADP <=> ethanolamine + ATP  (intracellular)
   Genes: MetaCyc_GJEH_2810_MONOMER

7. sn-Glycerol-3-phosphate:NAD+ 2-oxidoreductase, EC 1.1.1.261, 1.1.1.8, 1.1.1.94
   H(+) + NADH(2-) + glycerone phosphate <=> sn-glycerol 3-phosphate(2-) + NAD(+)  (intracellular)
   Genes: RLO149_c041350

8. sn-Glycerol-3-phosphate:NADP+ 2-oxidoreductase, EC 1.1.1.261, 1.1.1.94
   H(+) + NADPH + glycerone phosphate <=> NADP(+) + sn-glycerol 3-phosphate(2-)  (intracellular)
   Genes: RLO149_c041350 or MetaCyc_GJEH_4105_MONOMER

9. sn-Glycerol-3-phosphate:(acceptor) 2-oxidoreductase, EC 1.1.5.3, 1.1.99.5
   H(+) + sn-glycerol 3-phosphate(2-) + FAD <=> H(+) + FADH2 + glycerone phosphate  (intracellular)
   Genes: RLO149_c008350 or RLO149_c015570

10. Phosphatidylglycerophosphate phosphohydrolase, EC 3.1.3.27
   H2O + 3-(3-sn-phosphatidyl)-sn-glycerol 1-phosphate <=> sn-glycerol 3-phosphate(2-) + phosphate  (intracellular)
   Genes: RLO149_c017880 or MetaCyc_GJEH_1776_MONOMER

11. sn-Glycero-3-phosphocholine glycerophosphohydrolase, EC 3.1.4.2, 3.1.4.46
   H2O + L-alpha-glycerophosphocholine <=> H(+) + sn-glycerol 3-phosphate(2-) + choline  (intracellular)
   Genes: RLO149_c030160 or RLO149_c042780

12. Phosphatidylcholine phosphatidohydrolase, EC 3.1.4.4
   H(+) + a 1,2-diacylglycerol-3-phosphate + choline <=> a 1,2-diacyl-sn-glycero-3-phosphocholine + H2O  (intracellular)
   Genes: MetaCyc_GJEH_102_MONOMER or MetaCyc_GJEH_1106_MONOMER

13. CDP-choline:1,2-diacyl-sn-glycerol cholinephosphotransferase, EC 2.7.8.2
   H(+) + a 1,2-diacyl-sn-glycero-3-phosphocholine + CMP <=> CDP-choline(1-) + 1,2-diacyl-sn-glycerol  (intracellular)

14. CTP:choline-phosphate cytidylyltransferase, EC 2.7.7.15
   H(+) + choline phosphate + CTP(3-) <=> H(+) + diphosphate(3-) + CDP-choline(1-)  (intracellular)

15. ATP:choline phosphotransferase, EC 2.7.1.32
   H(+) + choline phosphate + ADP <=> ATP + choline  (intracellular)
   Genes: MetaCyc_GJEH_2810_MONOMER

16. CDP-diacylglycerol:sn-glycerol-3-phosphate 3-phosphatidyltransferase, EC 2.7.8.5
   H(+) + CMP + 3-(3-sn-phosphatidyl)-sn-glycerol 1-phosphate <=> a CDP-diacylglycerol + sn-glycerol 3-phosphate(2-)  (intracellular)
   Genes: RLO149_c003850 or MetaCyc_GJEH_385_MONOMER

17. CDP-diacylglycerol:phosphatidylglycerol 3-phosphatidyltransferase, EC 2.7.8.-, 2.7.8.5
   H(+) + CMP + a cardiolipin <=> a CDP-diacylglycerol + sn-glycerol 3-phosphate(2-)  (intracellular)
   Genes: RLO149_c006130

18. R07390, EC 2.7.8.-
   alditol + a cardiolipin <=> 2 sn-glycerol 3-phosphate(2-)  (intracellular)
   Genes: RLO149_c006130

19. 1-Acyl-sn-glycero-3-phosphoethanolamine aldehydohydrolase, EC 3.1.1.5
   H2O + 1-acyl-sn-glycero-3-phosphoethanolamine <=> H(+) + sn-glycero-3-phosphoethanolamine zwitterion + fatty acid anion  (intracellular)
   Genes: RLO149_c029010

20. L-2-Lysophosphatidylethanolamine aldehydohydrolase, EC 3.1.1.5
   H2O + 2-acyl-sn-glycero-3-phosphoethanolamine <=> sn-glycero-3-phosphoethanolamine zwitterion + fatty acid anion  (intracellular)
   Genes: RLO149_c029010

21. R02744, EC 3.1.1.5
   H2O + 2-acylglycerophosphocholine <=> H(+) + L-alpha-glycerophosphocholine + fatty acid anion  (intracellular)
   Genes: RLO149_c029010

22. 1-Acyl-sn-glycero-3-phosphocholine acylhydrolase, EC 3.1.1.4, 3.1.1.5
   H2O + 1-acylglycerophosphocholine <=> L-alpha-glycerophosphocholine + fatty acid anion  (intracellular)
   Genes: RLO149_c029010

Subsystem: Glycerophospholipid metabolism